Pathway: Metabolic pathways - Pseudomonas fortuita (part 10 of 10)
KEGG pathway pfou01100
Organism: Pseudomonas fortuita (Prokaryotes > Bacteria > other Gammaproteobacteria > Pseudomonas)
Derived from the reference map by orthology, which does not show that the pathway is active here.

Other genes on the map
  OZ911_04980: AGE family epimerase/isomerase [K18479; EC 5.3.1.31]
  OZ911_27290: haloacid dehalogenase-like hydrolase [K21830; EC 3.1.3.75]
  OZ911_11875: aldose 1-epimerase [K28636; EC 5.1.3.43]
  OZ911_27510: fumarylacetoacetate hydrolase family protein [K29029; EC 5.3.2.2]

Modules complete in this genome
  Valine/isoleucine biosynthesis, pyruvate => valine / 2-oxobutanoate => isoleucine (M00019)
  Serine biosynthesis, glycerate-3P => serine (M00020)
  Cysteine biosynthesis, serine => cysteine (M00021)
  Shikimate pathway, phosphoenolpyruvate + erythrose-4P => chorismate (M00022)
  Tryptophan biosynthesis, chorismate => tryptophan (M00023)
  Phenylalanine biosynthesis, chorismate => phenylpyruvate => phenylalanine (M00024)
  Riboflavin biosynthesis, plants and bacteria, GTP => riboflavin/FMN/FAD (M00125)
  Histidine biosynthesis, PRPP => histidine (M00026)
  Ornithine biosynthesis, glutamate => ornithine (M00028)
  Pyrimidine degradation, uracil => beta-alanine, thymine => 3-aminoisobutanoate (M00046)
  De novo purine biosynthesis, PRPP + glutamine => IMP (M00048)
  Adenine ribonucleotide biosynthesis, IMP => ADP,ATP (M00049)
  Guanine ribonucleotide biosynthesis, IMP => GDP,GTP (M00050)
  Pyrimidine ribonucleotide biosynthesis, UMP => UDP/UTP,CDP/CTP (M00052)
  Cytochrome c oxidase, cbb3-type (M00156)
  Deoxyribonucleotide biosynthesis, ADP/GDP/CDP/UDP => dATP/dGTP/dCTP/dUTP (M00053)
  Leucine degradation, leucine => acetoacetate + acetyl-CoA (M00036)
  Tyrosine biosynthesis, chorismate => arogenate => tyrosine (M00040)
  beta-Oxidation, acyl-CoA synthesis (M00086)
  CMP-KDO biosynthesis, ribulose-5P => CMP-KDO (M00063)
  ADP-LDmanHep biosynthesis, sedoheptulose-7P => ADP-LDmanHep (M00064)
  Tyrosine degradation, tyrosine => homogentisate (M00044)
  Histidine degradation, histidine => N-formiminoglutamate => glutamate (M00045)
  NADH:quinone oxidoreductase, prokaryotes (M00144)
  Succinate dehydrogenase, prokaryotes (M00149)
  Citrate cycle, first carbon oxidation, oxaloacetate => 2-oxoglutarate (M00010)
  Citrate cycle, second carbon oxidation, 2-oxoglutarate => oxaloacetate (M00011)
  Glyoxylate cycle (M00012)
  Glycolysis, core module involving three-carbon compounds (M00002)
  Gluconeogenesis, oxaloacetate => fructose-6P (M00003)
  Pentose phosphate pathway (Pentose phosphate cycle) (M00004)
  PRPP biosynthesis, ribose-5P => PRPP (M00005)
  Pentose phosphate pathway, oxidative phase, glucose-6P => ribulose-5P (M00006)
  NAD biosynthesis, aspartate => quinolinate => NAD (M00115)
  Ubiquinone biosynthesis, prokaryotes, chorismate (+ polyprenyl-PP) => ubiquinol (M00117)
  Glutathione biosynthesis, glutamate => glutathione (M00118)
  Pentose phosphate pathway, non-oxidative phase, fructose-6P => ribose-5P (M00007)
  Entner-Doudoroff pathway, glucose-6P => glyceraldehyde-3P + pyruvate (M00008)
  Citrate cycle (TCA cycle, Krebs cycle) (M00009)
  Proline biosynthesis, glutamate => proline (M00015)
  Lysine biosynthesis, succinyl-DAP pathway, aspartate => lysine (M00016)
  Threonine biosynthesis, aspartate => homoserine => threonine (M00018)
  Coenzyme A biosynthesis, pantothenate => CoA (M00120)
  Heme biosynthesis, plants and bacteria, glutamate => heme (M00121)
  Cobalamin biosynthesis, cobyrinate a,c-diamide => cobalamin (M00122)
  Biotin biosynthesis, pimeloyl-ACP/CoA => biotin (M00123)
  Pyridoxal phosphate biosynthesis, erythrose-4P => pyridoxal-P (M00124)
  Assimilatory sulfate reduction, sulfate => H2S (M00176)
  Cytochrome bc1 complex respiratory unit (M00151)
  Cytochrome c oxidase, prokaryotes (M00155)
  UDP-Glc biosynthesis, Glc => UDP-Glc (M00549)
  Betaine biosynthesis, choline => betaine (M00555)
  Glycine cleavage system (M00621)
  Cytochrome o ubiquinol oxidase (M00417)
  Benzoate degradation, benzoate => catechol / methylbenzoate => methylcatechol (M00551)
  Nicotinate degradation, nicotinate => fumarate (M00622)
  Catechol ortho-cleavage, catechol => 3-oxoadipate (M00568)
  Isoleucine biosynthesis, threonine => 2-oxobutanoate => isoleucine (M00570)
  F-type ATPase, prokaryotes and chloroplasts (M00157)
  Leucine biosynthesis, 2-oxoisovalerate => 2-oxoisocaproate (M00432)
  Fatty acid biosynthesis, initiation (M00082)
  Fatty acid biosynthesis, elongation (M00083)
  CAM (Crassulacean acid metabolism), dark (M00168)
  Pyruvate oxidation, pyruvate => acetyl-CoA (M00307)
  beta-Oxidation (M00087)
  Phosphatidylethanolamine (PE) biosynthesis, PA => PS => PE (M00093)
  Arginine biosynthesis, ornithine => arginine (M00844)
  Siroheme biosynthesis, glutamyl-tRNA => siroheme (M00846)
  dTDP-L-Rha biosynthesis, Glc-1P => dTDP-L-Rha (M00793)
  Arginine succinyltransferase pathway, arginine => glutamate (M00879)
  Lipoic acid biosynthesis, plants and bacteria, octanoyl-ACP => dihydrolipoyl-E2/H (M00881)
  Molybdenum cofactor biosynthesis, GTP => molybdenum cofactor (M00880)
  Pyrimidine deoxyribonucleotide biosynthesis, UDP => dTTP (M00938)
  Betaine degradation, bacteria, betaine => pyruvate (M00975)
  Hydroxyproline degradation, trans-4-hydroxy-L-proline => 2-oxoglutarate (M00948)
  Proline degradation, proline => glutamate (M00970)
  Lysine degradation, bacteria, L-lysine => glutarate => succinate/acetyl-CoA (M00957)
  Guanine ribonucleotide degradation, GMP => Urate (M00959)
  Lysine degradation, bacteria, L-lysine => D-lysine => succinate (M00960)
  UDP-GlcNAc biosynthesis, prokaryotes, Fru-6P => UDP-GlcNAc (M00909)
  Adenine ribonucleotide degradation, AMP => Urate (M00958)
  UDP-MurNAc biosynthesis, Fru-6P => UDP-MurNAc (M00995)
  PreQ1 biosynthesis, GTP => 7-Aminomethyl-7-deazaguanine (M00988)
  UDP-GlcA/GalA biosynthesis, UDP-Glc => UDP-GlcA => UDP-GalA (M00999)
  Sulfoquinovose degradation, sulfoglycolytic Entner-Doudoroff pathway, sulfoquinovose => (S)-3-sulfolactate (M01050)
  UDP-QuiNAc biosynthesis, UDP-GlcNAc => UDP-QuiNAc (M01009)
  UDP-MurNAc biosynthesis, anhMurNAc => UDP-MurNAc (M00996)
  Methylcitrate cycle (M00982)
  GDP-Man biosynthesis, Fru-6P => GDP-Man (M01000)
  GDP-6-deoxy-Tal biosynthesis, GDP-Man => GDP-6-deoxy-Tal (M01019)
